AGORA2 Escherichia coli KTE54: Starch and sucrose metabolism
Organism: Escherichia coli KTE54
24 reactions and 32 genes.

1. 1,4-beta-D-Glucan glucohydrolase (BGLA), EC 3.2.1.21
   cellobiose + H2O -> 2 D-glucose  (cytosol)
   Genes: WP_000871518.1
   MetaNetX MNXR6106

2. beta-glucosidase (methyl-alpha-D-glucoside) (MADGBG), EC 3.2.1.21
   H2O + alpha-Methyl-D-glucoside <-> D-glucose + methanol  (cytosol)
   Genes: WP_000871518.1
   MetaNetX MNXR94312

3. beta-glucosidase (MBDGBG), EC 3.2.1.21
   H2O + beta-Methylglucoside <-> D-glucose + methanol  (cytosol)
   Genes: WP_000871518.1
   MetaNetX MNXR94313

4. Sucrose:sucrose 1F-beta-D-fructosyltransferase (S1FBFRCTSLT)
   2 Sucrose <-> 1F-beta-D-Fructosylsucrose + D-glucose  (cytosol)
   Genes: A1SG_RS10920 or WP_001305916.1

5. beta-glucoside kinase, cellobiose kinase (CELLBK)
   ATP + cellobiose -> 6-Phospho-beta-D-glucosyl-(1,4)-D-glucose + ADP + H+  (cytosol)
   Genes: A1SG_RS10160 or WP_001116587.1
   MetaNetX MNXR26477

6. glycogen synthase (ADPGlc) (GLCS1), EC 2.4.1.21
   ADP alpha-D-glucoside(2-) -> ADP + Glycogen + H+  (cytosol)
   Genes: A1SG_RS20620
   MetaNetX MNXR80378

7. glycogen phosphorylase (GLCP)
   Glycogen + phosphate -> D-Glucose 1-phosphate  (cytosol)
   Genes: (A1SG_RS20705 or WP_000081886.1) or (A1SG_RS20625 or WP_000993442.1)
   MetaNetX MNXR93939

8. 3 phospho D glyceroyl phosphate alpha D glucose 1 phosphate 6 phosphotransferase (G16BPS)
   3-Phospho-D-glyceroyl phosphate + D-Glucose 1-phosphate <-> 3-Phospho-D-glycerate + Alpha-D-Glucose 1,6-bisphosphate  (cytosol)
   Genes: A1SG_RS17980
   MetaNetX MNXR33785

9. Maltodextrin phosphorylase (maltopentaose) (MLTP1), EC 2.4.1.1
   maltopentaose + phosphate <-> D-Glucose 1-phosphate + Maltotetraose  (cytosol)
   Genes: A1SG_RS20705 or WP_000081886.1
   MetaNetX MNXR83380

10. Maltodextrin phosphorylase (maltohexaose) (MLTP2), EC 2.4.1.1
   Maltohexaose + phosphate <-> D-Glucose 1-phosphate + maltopentaose  (cytosol)
   Genes: A1SG_RS20705 or WP_000081886.1
   MetaNetX MNXR39735

11. Maltodextrin phosphorylase (maltoheptaose) (MLTP3), EC 2.4.1.1
   maltoheptaose + phosphate <-> D-Glucose 1-phosphate + Maltohexaose  (cytosol)
   Genes: A1SG_RS20705 or WP_000081886.1
   MetaNetX MNXR39736

12. Amylomaltase (maltohexaose) (AMALT4), EC 2.4.1.25
   Maltose + Maltohexaose -> D-glucose + maltoheptaose  (cytosol)
   Genes: A1SG_RS20710
   MetaNetX MNXR94166

13. Amylomaltase (maltopentaose) (AMALT3), EC 2.4.1.25
   Maltose + maltopentaose -> D-glucose + Maltohexaose  (cytosol)
   Genes: A1SG_RS20710
   MetaNetX MNXR94165

14. Amylomaltase (maltotetraose) (AMALT2), EC 2.4.1.25
   Maltose + Maltotetraose -> D-glucose + maltopentaose  (cytosol)
   Genes: A1SG_RS20710
   MetaNetX MNXR94164

15. maltose-6-phosphate hydrolase (MALT6PH), EC 3.2.1.122
   H2O + Maltose 6-phosphate -> D-Glucose 6-phosphate + D-glucose  (cytosol)
   Genes: A1SG_RS19105
   MetaNetX MNXR93691

16. alpha,alpha-trehalose-phosphate synthase (UDP-forming) (TRE6PS), EC 2.4.1.15
   D-Glucose 6-phosphate + UDPglucose -> H+ + alpha,alpha-Trehalose 6-phosphate + UDP  (cytosol)
   Genes: A1SG_RS06735
   MetaNetX MNXR69996

17. trehalose-6-phosphate hydrolase (TRE6PH), EC 3.2.1.93
   H2O + alpha,alpha-Trehalose 6-phosphate -> D-Glucose 6-phosphate + D-glucose  (cytosol)
   Genes: A1SG_RS16350
   MetaNetX MNXR93690

18. trehalose-phosphatase (TRE6PP), EC 3.1.3.12
   H2O + alpha,alpha-Trehalose 6-phosphate -> phosphate + Trehalose  (cytosol)
   Genes: A1SG_RS06730
   MetaNetX MNXR5121

19. maltose trehalose isomerase (MTI), EC 5.4.99.16
   Trehalose <-> Maltose  (cytosol)
   Genes: A1SG_RS01850 or WP_000073260.1
   MetaNetX MNXR3648

20. Amylomaltase (maltotriose) (AMALT1), EC 2.4.1.25
   Maltose + maltotriose -> D-glucose + Maltotetraose  (cytosol)
   Genes: A1SG_RS20710
   MetaNetX MNXR94163

21. Alpha-Glucosidase (MALT), EC 3.2.1.20
   H2O + Maltose -> 2 D-glucose  (cytosol)
   Genes: (A1SG_RS11495 or WP_000695439.1 or WP_000380857.1 or WP_000854251.1) or A1SG_RS13610
   KEGG R00028; MetaNetX MNXR101350

22. maltose O-acetyltransferase (MALTATr), EC 2.3.1.79
   Acetyl-CoA + Maltose <-> Acetyl-maltose + CoA  (cytosol)
   Genes: WP_000102559.1 or A1SG_RS13325
   MetaNetX MNXR3392

23. Alpha, Alpha-Trehalase (TREH), EC 3.2.1.28
   H2O + Trehalose -> 2 D-glucose  (cytosol)
   Genes: (WP_000841738.1 or A1SG_RS09795 or WP_000934216.1) or A1SG_RS20010 or (A1SG_RS08105 or WP_000945937.1)
   KEGG R06103; MetaNetX MNXR95163

24. UDPglucose Pyrophosphohydrolase (UDPGP), EC 3.6.1.45, 3.6.1.8, 3.6.1.9
   H2O + UDPglucose -> D-Glucose 1-phosphate + 2 H+ + UMP  (cytosol)
   Genes: A1SG_RS13220
   KEGG R00287; MetaNetX MNXR105070

Genes: A1SG_RS20710, WP_000871518.1, A1SG_RS10160, WP_001116587.1, A1SG_RS17980, A1SG_RS20705, WP_000081886.1, A1SG_RS20625, WP_000993442.1, A1SG_RS20620, A1SG_RS11495, WP_000695439.1, WP_000380857.1, WP_000854251.1, A1SG_RS13610, A1SG_RS19105, WP_000102559.1, A1SG_RS13325, A1SG_RS01850, WP_000073260.1, A1SG_RS10920, WP_001305916.1, A1SG_RS16350, A1SG_RS06730, A1SG_RS06735, WP_000841738.1, A1SG_RS09795, WP_000934216.1, A1SG_RS20010, A1SG_RS08105, WP_000945937.1, A1SG_RS13220